One subsystem of iJNP4SB_ME_simplified (SBGlab/PET2PHA), a genome-scale metabolic model of Pseudomonas putida KT2440: 3 reactions and 3 genes.
The model file names no subsystems; reactions are grouped by the subsystem or pathway that their identifiers have in BiGG, VMH, KEGG or MetaCyc, so a group may be only a fragment of its pathway.

1. Benzyl alcohol dehydrogenase, EC 1.1.1.1, 1.1.1.21, 1.1.1.90
   NAD+ + Benzyl_alcohol -> H + Nicotinamide adenine dinucleotide reduced + Benzaldehyde  (cytosol)
   Genes: pWW0_128 Closed in the default model.

2. Benzaldehyde dehydrogenase, EC 1.2.1.28, 1.2.1.29
   H2O + NAD+ + Benzaldehyde -> 2 H + Nicotinamide adenine dinucleotide reduced + Benzoate  (cytosol)
   Genes: pWW0_131 Closed in the default model.

3. vanillinNAD oxidoreductase 4hbald, EC 1.2.1.28, 1.2.1.64
   H2O + NAD+ + 4_Hydroxybenzaldehyde -> 2 H + Nicotinamide adenine dinucleotide reduced + 4_Hydroxybenzoate  (cytosol)
   Genes: PP_3357

Subsystem: Aromatic Compound degradation